# Phenazine biosynthesis - Pseudomonas aeruginosa PAO1-VE2
KEGG pathway paei00405
Organism: Pseudomonas aeruginosa PAO1-VE2 (Prokaryotes > Bacteria > other Gammaproteobacteria > Pseudomonas)
Genes are placed on KEGG's reference pathway by orthology. The organism may not use every step.
Class: Metabolism > Biosynthesis of other secondary metabolites

[Pyocyanine biosynthesis, chorismate => pyocyanine (module M00835, complete in this genome)]
1. Chorismate => 2-Amino-2-deoxyisochorismate. 2-Amino-2-deoxyisochorismate + L-Glutamate <=> Chorismate + L-Glutamine (R08956, EC 2.6.1.86). Catalysed by 2-amino-4-deoxychorismate synthase: N296_1963, N296_4346.
2. 2-Amino-2-deoxyisochorismate => (5S,6S)-6-Amino-5-hydroxycyclohexa-1,3-diene-1-carboxylate. 2-Amino-2-deoxyisochorismate + H2O <=> (5S,6S)-6-Amino-5-hydroxycyclohexa-1,3-diene-1-carboxylate + Pyruvate (R11463, EC 3.3.2.15). Catalysed by trans-2,3-dihydro-3-hydroxyanthranilic acid synthase: N296_1962, N296_4345.
3. (5S,6S)-6-Amino-5-hydroxycyclohexa-1,3-diene-1-carboxylate <=> (1R,6S)-6-Amino-5-oxocyclohex-2-ene-1-carboxylate (R09707, EC 5.3.3.17). Catalysed by trans-2,3-dihydro-3-hydroxyanthranilate isomerase: phzF (N296_1964), phzF (N296_4347), N296_4879.
4. (1R,6S)-6-Amino-5-oxocyclohex-2-ene-1-carboxylate => (1R,5aS,6R)-4a-Hydroxy-1,4,4a,5,5a,6,9,10a-octahydrophenazine-1,6-dicarboxylate. 2 (1R,6S)-6-Amino-5-oxocyclohex-2-ene-1-carboxylate <=> (1R,5aS,6R)-4a-Hydroxy-1,4,4a,5,5a,6,9,10a-octahydrophenazine-1,6-dicarboxylate + H2O (R11568). Catalysed by phenazine biosynthesis protein: phzB2 (N296_1959), phzB2 (N296_1960), phzB2 (N296_4342), phzB2 (N296_4343).
5. (1R,5aS,6R)-4a-Hydroxy-1,4,4a,5,5a,6,9,10a-octahydrophenazine-1,6-dicarboxylate => (1R,6R)-1,4,5,5a,6,9-Hexahydrophenazine-1,6-dicarboxylate. (1R,5aS,6R)-4a-Hydroxy-1,4,4a,5,5a,6,9,10a-octahydrophenazine-1,6-dicarboxylate <=> (1R,6R)-1,4,5,5a,6,9-Hexahydrophenazine-1,6-dicarboxylate + H2O (R11569). Catalysed by phenazine biosynthesis protein: phzB2.
6. (1R,6R)-1,4,5,5a,6,9-Hexahydrophenazine-1,6-dicarboxylate => (1R,10aS)-1,4,10,10a-Tetrahydrophenazine-1-carboxylate. (1R,6R)-1,4,5,5a,6,9-Hexahydrophenazine-1,6-dicarboxylate + Oxygen <=> (1R,10aS)-1,4,10,10a-Tetrahydrophenazine-1-carboxylate + Hydrogen peroxide + CO2 (R11570). Non-enzymatic.
7. (1R,10aS)-1,4,10,10a-Tetrahydrophenazine-1-carboxylate => (10aS)-10,10a-Dihydrophenazine-1-carboxylate. (1R,10aS)-1,4,10,10a-Tetrahydrophenazine-1-carboxylate + Oxygen <=> (10aS)-10,10a-Dihydrophenazine-1-carboxylate + Hydrogen peroxide (R11491, EC 1.10.3.16). Catalysed by dihydrophenazinedicarboxylate synthase: pdxH (N296_1965), pdxH (N296_4348).
8. (10aS)-10,10a-Dihydrophenazine-1-carboxylate <=> 5,10-Dihydrophenazine-1-carboxylate (R11576). Non-enzymatic.
9. 5,10-Dihydrophenazine-1-carboxylate => Phenazine-1-carboxylate. 5,10-Dihydrophenazine-1-carboxylate + Oxygen <=> Phenazine-1-carboxylate + Hydrogen peroxide (R11577). Non-enzymatic.
10. Phenazine-1-carboxylate => 5-Methylphenazine-1-carboxylate. S-Adenosyl-L-methionine + Phenazine-1-carboxylate + H+ <=> S-Adenosyl-L-homocysteine + 5-Methylphenazine-1-carboxylate (R11533, EC 2.1.1.327). Catalysed by phenazine-1-carboxylate N-methyltransferase: N296_4341.
11. 5-Methylphenazine-1-carboxylate => Pyocyanine. 5-Methylphenazine-1-carboxylate + NADH + Oxygen <=> Pyocyanine + NAD+ + CO2 + H2O (R11346, EC 1.14.13.218). Catalysed by 5-methylphenazine-1-carboxylate 1-monooxygenase: N296_4349.

[PQS (Pseudomonas quinolone signal) biosynthesis, anthranilate (+ octanoyl-CoA) => HHQ => PQS (module M01065, complete in this genome)]
1. Anthranilate => Anthraniloyl-CoA. ATP + Anthranilate + CoA <=> AMP + Diphosphate + Anthraniloyl-CoA (R00982, EC 6.2.1.32). Catalysed by anthranilate-CoA ligase: N296_1029.
2. Anthraniloyl-CoA => S-Anthraniloyl-L-cysteinyl-protein. Anthraniloyl-CoA + L-Cysteinyl-protein <=> S-Anthraniloyl-L-cysteinyl-protein + CoA (R11586, EC 2.3.1.262). Catalysed by anthraniloyl-CoA anthraniloyltransferase: pqsD (N296_1032).
3. S-Anthraniloyl-L-cysteinyl-protein => (2-Aminobenzoyl)acetyl-CoA. S-Anthraniloyl-L-cysteinyl-protein + Malonyl-CoA <=> (2-Aminobenzoyl)acetyl-CoA + CO2 + S-Anthraniloyl-L-cysteinyl-protein (R11587, EC 2.3.1.262). Catalysed by anthraniloyl-CoA anthraniloyltransferase: pqsD.
4. (2-Aminobenzoyl)acetyl-CoA => (2-Aminobenzoyl)acetate. (2-Aminobenzoyl)acetyl-CoA + H2O <=> (2-Aminobenzoyl)acetate + CoA (R11542, EC 3.1.2.32). Catalysed by 2-aminobenzoylacetyl-CoA thioesterase: N296_1033.
5. New starting compound: Octanoyl-CoA => S-Octanoyl-L-cysteinyl-protein. Octanoyl-CoA + L-Cysteinyl-protein <=> S-Octanoyl-L-cysteinyl-protein + CoA (R10590, EC 2.3.1.230). Catalysed by 2-heptyl-4(1H)-quinolone synthase subunit PqsB: N296_1030; 2-heptyl-4(1H)-quinolone synthase subunit PqsC: N296_1031.
6. S-Octanoyl-L-cysteinyl-protein + (2-Aminobenzoyl)acetate => 1-(2-Aminophenyl)decane-1,3-dione. S-Octanoyl-L-cysteinyl-protein + (2-Aminobenzoyl)acetate <=> 1-(2-Aminophenyl)decane-1,3-dione + CO2 + L-Cysteinyl-protein (R11589, EC 2.3.1.230). Catalysed by 2-heptyl-4(1H)-quinolone synthase subunit PqsB: N296_1030; 2-heptyl-4(1H)-quinolone synthase subunit PqsC: N296_1031.
7. 1-(2-Aminophenyl)decane-1,3-dione => 2-Heptyl-4(1H)-quinolone. 1-(2-Aminophenyl)decane-1,3-dione <=> 2-Heptyl-4(1H)-quinolone + H2O (R11590, EC 2.3.1.230). Catalysed by 2-heptyl-4(1H)-quinolone synthase subunit PqsB: N296_1030; 2-heptyl-4(1H)-quinolone synthase subunit PqsC: N296_1031.
8. 2-Heptyl-4(1H)-quinolone => 2-Heptyl-3-hydroxy-quinolone. 2-Heptyl-4(1H)-quinolone + NADH + H+ + Oxygen <=> 2-Heptyl-3-hydroxy-quinolone + NAD+ + H2O (R10467, EC 1.14.13.182). Catalysed by 2-heptyl-3-hydroxy-4(1H)-quinolone synthase: N296_2666.

[Further reactions]
  Chorismate => Anthranilate. Chorismate + L-Glutamine <=> Anthranilate + Pyruvate + L-Glutamate (R00986, EC 4.1.3.27). Catalysed by anthranilate synthase component I: trpE (N296_1034), trpE (N296_624); anthranilate synthase component II: trpG (N296_1036), trpG (N296_663).
  (1R,6R)-1,4,5,5a,6,9-Hexahydrophenazine-1,6-dicarboxylate => (1R,10aS)-1,4,10,10a-Tetrahydrophenazine-1,6-dicarboxylate. (1R,6R)-1,4,5,5a,6,9-Hexahydrophenazine-1,6-dicarboxylate + Oxygen <=> (1R,10aS)-1,4,10,10a-Tetrahydrophenazine-1,6-dicarboxylate + Hydrogen peroxide (R11489, EC 1.10.3.16). Catalysed by dihydrophenazinedicarboxylate synthase: pdxH.
  (1R,10aS)-1,4,10,10a-Tetrahydrophenazine-1,6-dicarboxylate => (5aS)-5,5a-Dihydrophenazine-1,6-dicarboxylate. (1R,10aS)-1,4,10,10a-Tetrahydrophenazine-1,6-dicarboxylate + Oxygen <=> (5aS)-5,5a-Dihydrophenazine-1,6-dicarboxylate + Hydrogen peroxide (R11490, EC 1.10.3.16). Catalysed by dihydrophenazinedicarboxylate synthase: pdxH.
  (1R)-1,4,5,10-Tetrahydrophenazine-1-carboxylate => 5,10-Dihydrophenazine-1-carboxylate. (1R)-1,4,5,10-Tetrahydrophenazine-1-carboxylate + Oxygen <=> 5,10-Dihydrophenazine-1-carboxylate + Hydrogen peroxide (R11492, EC 1.10.3.16). Catalysed by dihydrophenazinedicarboxylate synthase: pdxH.
  Phenazine-1-carboxylate => 1-Hydroxyphenazine. Phenazine-1-carboxylate + NADH + Oxygen + H+ <=> 1-Hydroxyphenazine + NAD+ + CO2 + H2O (R11578, EC 1.14.13.218). Catalysed by 5-methylphenazine-1-carboxylate 1-monooxygenase: N296_4349.

[Modules complete in this genome]
  Pyocyanine biosynthesis, chorismate => pyocyanine (M00835)
  PQS (Pseudomonas quinolone signal) biosynthesis, anthranilate (+ octanoyl-CoA) => HHQ => PQS (M01065)
